912594.4 (emmamglass/ProbioticsAndWomensHealth): Phenylalanine, tyrosine and tryptophan biosynthesis
Organism: Mycolicibacterium iranicum
17 reactions and 32 genes.
The model file names no subsystems; reactions are grouped by the subsystem or pathway that their identifiers have in BiGG, VMH, KEGG or MetaCyc, so a group may be only a fragment of its pathway.
The model names genes by KEGG entries, such as sacg:FDZ84_20980. These are probably homologs, not this organism's own genes.

reaction | equation | compartment | EC | gene rule | PMID
rxn38069_c: Dahpsyn-Rxn.N | H2O + Phosphoenolpyruvate + D-Erythrose4-phosphate => DAHP + Phosphate | cytosol | 2.5.1.54, 4.1.2.15 | sacg:FDZ84_20980 or mgi:Mflv_4919 or mgi:Mflv_2971 | -
rxn32559_c: 3-Dehydroquinate-Synthase-Rxn.D | DAHP => 5-Dehydroquinate + Phosphate | cytosol | 4.2.3.4 | mauu:NCTC10437_02491 or mii:BTJ40_14585 | -
rxn30580_c: 3-DEHYDROQUINATE-DEHYDRATASE-RXN | 5-Dehydroquinate <=> H2O + 3-Dehydroshikimate | cytosol | 4.2.1.10 | mcb:Mycch_1398 | -
rxn27110_c: Shikimate 5-Dehydrogenase | Shikimate + NADP <=> 3-Dehydroshikimate + NADPH + H+ | cytosol | 1.1.1.25, 1.1.1.282 | mva:Mvan_4817 or ptp:RCA23_c30470 or msa:Mycsm_02790 | -
rxn19253_c: L-Arogenate hydro-lyase (decarboxylating) | Pretyrosine + H+ => L-Phenylalanine + H2O + CO2 | cytosol | 4.2.1.51, 4.2.1.91 | phh:AFB00_25825 or cun:Cul210932_2191 or mva:Mvan_5662 or svc:STVA_04140 or bfd:NCTC4823_02427 or vff:VITFI_CDS2777 or haa:A5892_18630 or pla:Plav_0286 or alq:C7Y71_000395 | -
rxn38710_c: ATP:shikimate 3-phosphotransferase | ATP + Shikimate <=> 3-phosphoshikimate + ADP + H+ | cytosol | 2.7.1.71 | mgi:Mflv_3757 or mii:BTJ40_14585 | -
rxn33166_c: 3-Phosphoshikimate 1-Carboxyvinyltransferase | Phosphoenolpyruvate + 3-phosphoshikimate => Phosphate + 5-O--1-Carboxyvinyl-3-phosphoshikimate | cytosol | 2.5.1.19 | mva:Mvan_1771 | -
rxn32460_c: Chorismate Synthase | 5-O--1-Carboxyvinyl-3-phosphoshikimate => Phosphate + Chorismate | cytosol | 4.2.3.5 | mva:Mvan_2645 or brv:CFK39_00005 | -
rxn33299_c: Chorismate Mutase | Chorismate => Prephenate | cytosol | 5.4.99.5 | mauu:NCTC10437_04591 or mauu:NCTC10437_04832 | -
rxn33346_c: Prephenate Dehydratase | Prephenate + H+ => Phenylpyruvate + H2O + CO2 | cytosol | 4.2.1.51, 4.2.1.91 | phh:AFB00_25825 or cun:Cul210932_2191 or mva:Mvan_5662 or svc:STVA_04140 or bfd:NCTC4823_02427 or vff:VITFI_CDS2777 or haa:A5892_18630 or pla:Plav_0286 or alq:C7Y71_000395 | -
rxn33078_c: Prephenate Dehydrogenase | NAD + Prephenate => NADH + CO2 + p-hydroxyphenylpyruvate | cytosol | 1.3.1.12 | mgi:Mflv_1212 | -
rxn38043_c: ANS | L-Glutamine + Chorismate => Pyruvate + L-Glutamate + H+ + Anthranilate | cytosol | 4.1.3.27 | mva:Mvan_2814 or sen:SACE_5354 | -
rxn38274_c: ANPRT | Anthranilate + PRPP => N-5-phosphoribosyl-anthranilate + PPi + H+ | cytosol | 2.4.2.18 | daa:AKL17_1428 or mva:Mvan_3556 | -
rxn32242_c: Chorismate Pyruvate-Lyase (Amino-Accepting; Anthranilate-Forming) | NH3 + Chorismate => H2O + Pyruvate + H+ + Anthranilate | cytosol | 4.1.3.27 | mva:Mvan_2814 or sen:SACE_5354 | -
rxn33706_c: 1-(2-Carboxyphenylamino)-1-deoxy-D-ribulose-5-phosphate | 1-(2-carboxyphenylamino)-1-deoxyribulose 5-phosphate + H+ => H2O + CO2 + Indoleglycerol phosphate | cytosol | 4.1.1.48 | msp:Mspyr1_29440 | -
rxn33281_c: (1S,2R)-1-C-(Indol-3-Yl)Glycerol 3-Phosphate D-Glyceraldehyde-3-Phosphate-Lyase | Indoleglycerol phosphate <=> indol + Glyceraldehyde3-phosphate | cytosol | 4.1.2.8, 4.2.1.20 | mgi:Mflv_3599 or msp:Mspyr1_29420 | -
rxn30979_c: L-Serine hydro-lyase (adding indoleglycerol-phosphate) | L-Serine + indol => L-Tryptophan + H2O | cytosol | 4.2.1.122, 4.2.1.20 | mgi:Mflv_3599 or msp:Mspyr1_29420 | -

Genes: sacg:FDZ84_20980, mgi:Mflv_4919, mgi:Mflv_2971, mva:Mvan_4817, ptp:RCA23_c30470, msa:Mycsm_02790, phh:AFB00_25825, cun:Cul210932_2191, mva:Mvan_5662, svc:STVA_04140, bfd:NCTC4823_02427, vff:VITFI_CDS2777, haa:A5892_18630, pla:Plav_0286, alq:C7Y71_000395, mauu:NCTC10437_02491, mii:BTJ40_14585, mauu:NCTC10437_04591, mauu:NCTC10437_04832, mgi:Mflv_1212, daa:AKL17_1428, mva:Mvan_3556, mva:Mvan_2645, brv:CFK39_00005, mgi:Mflv_3599, msp:Mspyr1_29420, mgi:Mflv_3757, mva:Mvan_2814, sen:SACE_5354, mcb:Mycch_1398, msp:Mspyr1_29440, mva:Mvan_1771